Cysteine and methionine metabolism in Helicobacter pylori (strain F30)
Subsystem of Path2Models BMID000000142152, a genome-scale metabolic model of Helicobacter pylori (strain F30). It holds 21 reactions and 17 genes.
The model assigns no subsystems; reactions are grouped by the KEGG pathway of their KEGG reaction, so a group may be only a fragment of its pathway. Arrows are two-way because the pipeline did not curate directions.

1. ATP:L-aspartate 4-phosphotransferase, EC 2.7.2.4
   ATP + L-aspartate(1-) ⇌ 4-phosphonato-L-aspartic acid(2-) + ADP  (intracellular)
   Genes: HPF30_0167

2. L-Aspartate-4-semialdehyde:NADP+ oxidoreductase (phosphorylating), EC 1.2.1.11
   H(+) + 4-phosphonato-L-aspartic acid(2-) + NADPH ⇌ L-aspartate 4-semialdehyde + NADP(+) + phosphate  (intracellular)
   Genes: HPF30_0203

3. L-Homoserine:NAD+ oxidoreductase, EC 1.1.1.3
   H(+) + NADH(2-) + L-aspartate 4-semialdehyde ⇌ L-homoserine zwitterion + NAD(+)  (intracellular)
   Genes: HPF30_0508

4. L-homoserine:NADP+ oxidoreductase, EC 1.1.1.3
   H(+) + L-aspartate 4-semialdehyde + NADPH ⇌ L-homoserine zwitterion + NADP(+)  (intracellular)
   Genes: HPF30_0508

5. Methylthioadenosine methylthioribohydrolase, EC 3.2.2.16, 3.2.2.9
   adenine + 5-S-methyl-5-thio-alpha-D-ribofuranose ⇌ 5'-S-methyl-5'-thioadenosine + H2O  (intracellular)
   Genes: HPF30_1168

6. S-adenosylmethioninamine:putrescine 3-aminopropyltransferase, EC 2.5.1.16
   H(+) + spermidine(3+) + 5'-S-methyl-5'-thioadenosine ⇌ putrescine + S-adenosylmethioninaminium  (intracellular)
   Genes: HPF30_0498

7. S-adenosylmethioninamine:spermidine 3-aminopropyltransferase, EC 2.5.1.16, 2.5.1.22
   H(+) + 5'-S-methyl-5'-thioadenosine + spermine(4+) ⇌ spermidine(3+) + S-adenosylmethioninaminium  (intracellular)
   Genes: HPF30_0498

8. L-cystathionine L-homocysteine-lyase (deaminating; pyruvate-forming), EC 4.4.1.8
   H2O + L-cystathionine dizwitterion ⇌ homocysteine zwitterion + NH4(+) + pyruvate  (intracellular)
   Genes: HPF30_1186

9. S-(5-deoxy-D-ribos-5-yl)-L-homocysteine homocysteine-lyase [(4S)-4,5-dihydroxypentan-2,3-dione-forming], EC 4.4.1.21
   homocysteine zwitterion + (S)-4,5-dihydroxypentane-2,3-dione ⇌ S-(5-deoxy-D-ribos-5-yl)-L-homocysteine zwitterion  (intracellular)
   Genes: HPF30_1185

10. S-Adenosyl-L-homocysteine homocysteinylribohydrolase, EC 3.2.2.9
   adenine + S-(5-deoxy-D-ribos-5-yl)-L-homocysteine zwitterion ⇌ S-adenosyl-L-homocysteine + H2O  (intracellular)
   Genes: HPF30_1168

11. S-Adenosyl-L-methionine:DNA (cytosine-5-)-methyltransferase, EC 2.1.1.37
   H(+) + a DNA 5-methylcytosine + S-adenosyl-L-homocysteine ⇌ DNA-Cytosines + S-adenosyl-L-methionine  (intracellular)
   Genes: HPF30_0268 or HPF30_0482 or HPF30_0838 or HPF30_1249 or HPF30_1426

12. ATP:L-methionine S-adenosyltransferase, EC 2.5.1.6
   H2O + ATP + L-methionine zwitterion ⇌ diphosphate(3-) + S-adenosyl-L-methionine + phosphate  (intracellular)
   Genes: HPF30_1097

13. L-Cystine L-Cysteine-lyase (deaminating), EC 4.4.1.1, 4.4.1.8
   H2O + L-cystine zwitterion ⇌ NH4(+) + pyruvate + 3-disulfanyl-L-alanine zwitterion  (intracellular)
   Genes: HPF30_1186

14. L-Cysteine hydrogen-sulfide-lyase (deaminating; pyruvate-forming), EC 4.1.99.1, 4.4.1.1, 4.4.1.8
   H2O + L-cysteine zwitterion ⇌ H(+) + NH4(+) + pyruvate + hydrogen sulfide  (intracellular)
   Genes: HPF30_1186

15. O3-acetyl-L-serine:hydrogen-sulfide 2-amino-2-carboxyethyltransferase, EC 2.5.1.47, 2.5.1.49, 2.5.1.65, 4.2.99.8
   acetate + L-cysteine zwitterion ⇌ O-acetyl-L-serine zwitterion + hydrogen sulfide  (intracellular)
   Genes: HPF30_1187

16. acetyl-CoA:L-serine O-acetyltransferase, EC 2.3.1.30
   CoA + O-acetyl-L-serine zwitterion ⇌ acetyl-CoA(4-) + L-serine  (intracellular)
   Genes: HPF30_0183

17. L-Serine hydro-lyase, EC 4.3.1.17
   2-aminoacrylic acid + H2O ⇌ L-serine  (intracellular)
   Genes: HPF30_1163

18. L-cysteate:2-oxoglutarate aminotransferase, EC 2.6.1.1
   2-oxoglutarate + L-cysteate(1-) ⇌ 3-sulfonatopyruvate(2-) + L-glutamate  (intracellular)
   Genes: HPF30_0659

19. 3-sulfino-L-alanine:2-oxoglutarate aminotransferase, EC 2.6.1.-, 2.6.1.1
   2-oxoglutarate + 3-sulfino-L-alanine ⇌ 3-sulfinyl-pyruvate + L-glutamate  (intracellular)
   Genes: HPF30_0659

20. L-Cysteine:2-oxoglutarate aminotransferase, EC 2.6.1.1, 2.6.1.3
   2-oxoglutarate + L-cysteine zwitterion ⇌ 3-mercaptopyruvate + L-glutamate  (intracellular)
   Genes: HPF30_0659

21. L-cysteine:2-oxoglutarate aminotransferase, EC 2.6.1.1
   2-oxoglutarate + L-cysteine zwitterion ⇌ 3-mercaptopyruvate + glutamate(1-)  (intracellular)
   Genes: HPF30_0659

Genes: HPF30_0167, HPF30_0203, HPF30_0508, HPF30_1168, HPF30_0498, HPF30_1186, HPF30_1097, HPF30_0268, HPF30_0482, HPF30_0838, HPF30_1249, HPF30_1426, HPF30_1185, HPF30_1187, HPF30_0183, HPF30_1163, HPF30_0659